Diaphorobacter-nitroreducens (paromita98/RECONSTRUCTION-OF-GENOME-SCALE-METABOLIC-MODEL): 4-oxopentanoate degradation
Organism: Diaphorobacter nitroreducens
29 reactions and 7 genes.

- CoA + 3-Oxoadipyl-CoA → Acetyl-CoA + Succinyl-CoA in the cytosol. Succinyl-CoA:acetyl-CoA C-acyltransferase (EC 2.3.1.9, 2.3.1.16), encoded by NZ_CP016278_1_1199735_1200904 or NZ_CP016278_1_824498_825670.
- Acetyl-CoA + Propionyl-CoA ⇌ CoA + 2-Methylacetoacetyl-CoA in the cytosol. acetyl-CoA:propanoyl-CoA 2-C-acetyltransferase (EC 2.3.1.9, 2.3.1.16), encoded by NZ_CP016278_1_1199735_1200904 or NZ_CP016278_1_824498_825670.
- Acetyl-CoA + Butyryl-CoA ⇌ CoA + 3-Oxohexanoyl-CoA in the cytosol. butanoyl-CoA:acetyl-CoA C-butanoyltransferase (EC 2.3.1.9, 2.3.1.16), encoded by NZ_CP016278_1_1199735_1200904 or NZ_CP016278_1_824498_825670.
- H+ + NADPH + 3-Oxohexanoyl-CoA ⇌ NADP + (R)-Hydroxyhexanoyl-CoA in the cytosol. (3R)-3-Hydroxyacyl-CoA:NADP+ oxidoreductase (EC 1.1.1.36), encoded by NZ_CP016278_1_3775333_3777411 or NZ_CP016278_1_683529_685577.
- Acetyl-CoA + Octanoyl-CoA ⇌ CoA + 3-Oxodecanoyl-CoA in the cytosol. Octanoyl-CoA:acetyl-CoA C-acyltransferase (EC 2.3.1.9, 2.3.1.16), encoded by NZ_CP016278_1_1199735_1200904 or NZ_CP016278_1_824498_825670.
- H+ + NADPH + 3-Oxodecanoyl-CoA ⇌ NADP + (R)-Hydroxydecanoyl-CoA in the cytosol. (3R)-3-Hydroxyacyl-CoA:NADP+ oxidoreductase (EC 1.1.1.36), encoded by NZ_CP016278_1_3775333_3777411 or NZ_CP016278_1_683529_685577.
- Acetyl-CoA + Myristoyl-CoA ⇌ CoA + 3-Oxopalmitoyl-CoA in the cytosol. myristoyl-CoA:acetylCoA C-myristoyltransferase (EC 2.3.1.9, 2.3.1.16), encoded by NZ_CP016278_1_1199735_1200904 or NZ_CP016278_1_824498_825670.
- Acetyl-CoA + Decanoyl-CoA ⇌ CoA + 3-Oxododecanoyl-CoA in the cytosol. Decanoyl-CoA:acetyl-CoA C-acyltransferase (EC 2.3.1.9, 2.3.1.16), encoded by NZ_CP016278_1_1199735_1200904 or NZ_CP016278_1_824498_825670.
- H+ + NADPH + 3-Oxododecanoyl-CoA ⇌ NADP + (R)-3-Hydroxydodecanoyl-CoA in the cytosol. (R)-Hydroxyacyl-CoA:NADP oxidoreductase (EC 1.1.1.36), encoded by NZ_CP016278_1_3775333_3777411 or NZ_CP016278_1_683529_685577.
- Acetyl-CoA + Hexanoyl-CoA ⇌ CoA + 3-Oxooctanoyl-CoA in the cytosol. Hexanoyl-CoA:acetyl-CoA C-acyltransferase (EC 2.3.1.9, 2.3.1.16), encoded by NZ_CP016278_1_1199735_1200904 or NZ_CP016278_1_824498_825670.
- H+ + NADPH + 3-Oxooctanoyl-CoA ⇌ NADP + (R)-Hydroxyoctanoyl-CoA in the cytosol. (3R)-3-Hydroxyacyl-CoA:NADP+ oxidoreductase (EC 1.1.1.36), encoded by NZ_CP016278_1_3775333_3777411 or NZ_CP016278_1_683529_685577.
- CoA + Benzoyl acetyl-CoA ⇌ H+ + Acetyl-CoA + Benzoyl-CoA in the cytosol. rxn03796 (EC 2.3.1.9, 2.3.1.16), encoded by NZ_CP016278_1_1199735_1200904 or NZ_CP016278_1_824498_825670.
- Acetyl-CoA + Acyl-CoA ⇌ CoA + 3-Oxoacyl-CoA in the cytosol. Acyl-CoA:acetyl-CoA C-acyltransferase (EC 2.3.1.9, 2.3.1.16), encoded by NZ_CP016278_1_1199735_1200904 or NZ_CP016278_1_824498_825670.
- NADP + (R)-3-Hydroxyacyl-CoA ⇌ H+ + NADPH + 3-Oxoacyl-CoA in the cytosol. (3R)-3-Hydroxyacyl-CoA:NADP+ oxidoreductase (EC 1.1.1.36), encoded by NZ_CP016278_1_3775333_3777411 or NZ_CP016278_1_683529_685577.
- Acetyl-CoA + Lauroyl-CoA ⇌ CoA + 3-Oxotetradecanoyl-CoA in the cytosol. Lauroyl-CoA:acetyl-CoA C-acyltransferase (EC 2.3.1.9, 2.3.1.16), encoded by NZ_CP016278_1_1199735_1200904 or NZ_CP016278_1_824498_825670.
- H+ + NADPH + 3-Oxotetradecanoyl-CoA ⇌ NADP + (R)-3-hydroxytetradecanoyl-coa in the cytosol. (3R)-3-Hydroxyacyl-CoA:NADP+ oxidoreductase (EC 1.1.1.36), encoded by NZ_CP016278_1_3775333_3777411 or NZ_CP016278_1_683529_685577.
- Acetyl-CoA + OPC6-CoA ⇌ CoA + 3-Oxo-OPC8-CoA in the cytosol. rxn07681 (EC 2.3.1.9, 2.3.1.16), encoded by NZ_CP016278_1_1199735_1200904 or NZ_CP016278_1_824498_825670.
- Acetyl-CoA + OPC4-CoA ⇌ CoA + 3-Oxo-OPC6-CoA in the cytosol. rxn07685 (EC 2.3.1.9, 2.3.1.16), encoded by NZ_CP016278_1_1199735_1200904 or NZ_CP016278_1_824498_825670.
- Acetyl-CoA + (+)-7-Isojasmonic acid CoA ⇌ CoA + 3-Oxo-OPC4-CoA in the cytosol. rxn07689 (EC 2.3.1.9, 2.3.1.16), encoded by NZ_CP016278_1_1199735_1200904 or NZ_CP016278_1_824498_825670.
- Acetyl-CoA + (4Z,7Z,10Z,13Z,16Z,19Z)-Docosahexaenoyl-CoA ⇌ CoA + (6Z,9Z,12Z,15Z,18Z,21Z)-3-Oxotetracosahexa-6,9,12,15,18,21-enoyl-CoA in the cytosol. rxn07727 (EC 2.3.1.9, 2.3.1.16), encoded by NZ_CP016278_1_1199735_1200904 or NZ_CP016278_1_824498_825670.
- Acetyl-CoA + (4Z,7Z,10Z,13Z,16Z)-Docosapentaenoyl-CoA ⇌ CoA + (6Z,9Z,12Z,15Z,18Z)-3-Oxotetracosapenta-6,9,12,15,18-enoyl-CoA in the cytosol. rxn07743 (EC 2.3.1.9, 2.3.1.16), encoded by NZ_CP016278_1_1199735_1200904 or NZ_CP016278_1_824498_825670.
- CoA + 7-Methyl-3-oxo-6-octenoyl-CoA ⇌ Acetyl-CoA + 5-Methylhex-4-enoyl-CoA in the cytosol. 7-methyl-3-oxo-6-octenoyl-CoA:acetyl-CoA C-acyltransferase (EC 2.3.1.9, 2.3.1.16), encoded by NZ_CP016278_1_1199735_1200904 or NZ_CP016278_1_824498_825670.
- CoA + 5-Methyl-3-oxo-4-hexenoyl-CoA ⇌ H+ + Acetyl-CoA + Dimethylacryloyl-CoA in the cytosol. 3-methylcrotonyl-CoA:acetyl-CoA C-acyltransferase (EC 2.3.1.9, 2.3.1.16), encoded by NZ_CP016278_1_1199735_1200904 or NZ_CP016278_1_824498_825670.
- ATP + CoA + Butyrate → PPi + H+ + AMP + Butyryl-CoA in the cytosol. Butanoate:CoA ligase (AMP-forming) (EC 6.2.1.3), encoded by NZ_CP016278_1_2692444_2694141 or NZ_CP016278_1_3506630_3508318.
- CoA + 3alpha,7alpha-Dihydroxy-5beta-24-oxocholestanoyl-CoA → Propionyl-CoA + Chenodeoxyglycocholoyl-CoA in the cytosol. acetyl-CoA C-acyltransferase, putative / 3-ketoacyl-CoA thiolase, putative (EC 2.3.1.9, 2.3.1.16), encoded by NZ_CP016278_1_1199735_1200904 or NZ_CP016278_1_824498_825670.
- CoA + 3-Oxostearoyl-CoA → H+ + Acetyl-CoA + Palmitoyl-CoA in the cytosol. 3-ketoacyl-CoA thiolase (EC 2.3.1.9, 2.3.1.16), encoded by NZ_CP016278_1_1199735_1200904 or NZ_CP016278_1_824498_825670.
- NAD + M_3_Hydroxybutyryl_CoA ⇌ 2 H+ + NADH + Acetoacetyl-CoA in the cytosol. 3_Hydroxybutyryl_CoA_reductase (EC 1.1.1.36), encoded by NZ_CP016278_1_3775333_3777411 or NZ_CP016278_1_683529_685577.
- H+ + NADPH + Acetoacetyl-CoA → NADP + (R)-3-Hydroxybutanoyl-CoA in the cytosol. (R)-3-Hydroxybutanoyl-CoA:NADP+ oxidoreductase (EC 1.1.1.36), encoded by NZ_CP016278_1_3775333_3777411 or NZ_CP016278_1_683529_685577.
- 2 H+ + NADPH + Acetoacetyl-CoA → NADP + 3-Hydroxybutanoyl-CoA in the cytosol. (S)-3-Hydroxybutanoyl-CoA:NADP+ oxidoreductase (EC 1.1.1.36), encoded by NZ_CP016278_1_3775333_3777411 or NZ_CP016278_1_683529_685577 or NZ_CP016278_1_2751465_2752304.